Vitamin B2 metabolism in Enterococcus faecium E1861
Subsystem of AGORA2 Enterococcus faecium E1861, a genome-scale metabolic model of Enterococcus faecium E1861, version 2.01. It holds 4 reactions and 6 genes.

1. Ferroxidase (FERO), EC 1.16.3.1
   4 Fe2+ + 4 proton + O2 → 4 Fe3+ + 2 Water  (cytosol)
   Genes: OK5_RS17775 or OK5_RS13350 or OK5_RS18995
   MetaNetX MNXR2250

2. GTP diphosphokinase (GTPDPK), EC 2.7.6.5
   ATP + GTP → AMP + Guanosine 3-diphosphate 5-triphosphate + proton  (cytosol)
   Genes: OK5_RS14985 or OK5_RS15095
   MetaNetX MNXR69192

3. Riboflavin Kinase (RBFK), EC 2.7.1.26
   ATP + Riboflavin → ADP + FMN + proton  (cytosol)
   Genes: 1138914.3.687_17_19.peg
   KEGG R00549; MetaNetX MNXR103429

4. FMN Adenylyltransferase (FMNAT), EC 2.7.7.2
   ATP + FMN + proton → Flavin adenine dinucleotide oxidized + Diphosphate  (cytosol)
   Genes: 1138914.3.687_17_19.peg
   Rhea 17240; KEGG R00161; MetaNetX MNXR95501